Tetrahydrobiopterin metabolism in Exiguobacterium aurantiacum DSM 6208
Subsystem of AGORA 1.03 Exiguobacterium aurantiacum DSM 6208, a genome-scale metabolic model of Exiguobacterium aurantiacum DSM 6208. It holds 4 reactions and 6 genes.

reaction | equation | compartment | EC | gene rule | PMID
GTPCI: GTP Cyclohydrolase I | GTP + Water → 7,8-dihydroneopterin 3-triphosphate(4-) + Formate + proton | cytosol | 3.5.4.16 | g.241173.CDS.838 or (g.241173.CDS.2806 or g.241173.CDS.3022) | -
THBPT4ACAMDASE: Tetrahydrobiopterin-4A-Carbinolamine Dehydratase | 4a-hydroxytetrahydrobiopterin → 6,7-dihydrobiopterin + Water | cytosol | - | g.241173.CDS.619 | -
DHPR: 6, 7-Dihydropteridine Reductase | 6,7-dihydrobiopterin + proton + Nicotinamide adenine dinucleotide - reduced → Nicotinamide adenine dinucleotide + 5,6,7,8-tetrahydrobiopterin | cytosol | 1.5.1.34 | g.241173.CDS.846 or g.241173.CDS.766 | -
r0398: NADPH:6, 7-Dihydropteridine Oxidoreductase Ec:1.5.1.34 | 6,7-dihydrobiopterin + proton + Nicotinamide adenine dinucleotide phosphate - reduced → Nicotinamide adenine dinucleotide phosphate + 5,6,7,8-tetrahydrobiopterin | cytosol | - | g.241173.CDS.766 or g.241173.CDS.846 | -

Genes: g.241173.CDS.846, g.241173.CDS.766, g.241173.CDS.838, g.241173.CDS.2806, g.241173.CDS.3022, g.241173.CDS.619